Gut microbiome atlas model msp_0227: Streptomycin biosynthesis
Organism: [Eubacterium] sp. 36 13 & CAG:86 & RUG185 (metagenomic species pangenome msp_0227)
6 reactions.
The model file names no subsystems; reactions are grouped by the subsystem or pathway that their identifiers have in BiGG, VMH, KEGG or MetaCyc, so a group may be only a fragment of its pathway.

reaction | equation | compartment | EC | gene rule | PMID
rxn00216: ATP:D-glucose 6-phosphotransferase | ATP + D-Glucose → ADP + D-glucose-6-phosphate | cytosol | 2.7.1.1, 2.7.1.2 | - | -
rxn00883: 1D-myo-Inositol 3-phosphate phosphahydrolase | H2O + Inositol 3-phosphate → Phosphate + H+ + L-Inositol | cytosol | 3.1.3.25 | - | -
rxn01675: dTTP:alpha-D-glucose-1-phosphate thymidylyltransferase | Glucose-1-phosphate + TTP ⇌ PPi + dTDPglucose | cytosol | 2.7.7.24, 2.7.7.33 | - | -
rxn01997: dTDPglucose 4,6-hydro-lyase | dTDPglucose → H2O + dTDP-4-oxo-6-deoxy-D-glucose | cytosol | 4.2.1.46 | - | -
rxn02000: dTDP-4-dehydro-6-deoxy-D-glucose 3,5-epimerase | dTDP-4-oxo-6-deoxy-D-glucose ⇌ dTDP-4-oxo-L-rhamnose | cytosol | 5.1.3.13 | - | -
rxn02003: dTDP-6-deoxy-L-mannose:NADP+ 4-oxidoreductase | NADPH + H+ + dTDP-4-oxo-L-rhamnose → NADP + dTDP-rhamnose | cytosol | 1.1.1.133 | - | -